Phenylalanine, tyrosine and tryptophan biosynthesis in an organism or community that the file does not name
Subsystem of 1496.6004.PATRIC.KEGGprot.bhi (csbl/cdifficile_diet_interactions), a genome-scale metabolic model of an organism or community that the file does not name. It holds 15 reactions and 23 genes.
The model file names no subsystems; reactions are grouped by the subsystem or pathway that their identifiers have in BiGG, VMH, KEGG or MetaCyc, so a group may be only a fragment of its pathway.
The model names genes by KEGG entries, such as cdf:CD630_18320. These are probably homologs, not this organism's own genes.

reaction | equation | compartment | EC | gene rule | PMID
rxn38069_c: Dahpsyn-Rxn.N | Phosphoenolpyruvate + D-Erythrose4-phosphate + H2O → Phosphate + DAHP | cytosol | 2.5.1.54, 4.1.2.15 | cdf:CD630_18320 or cdf:CD630_14530 | -
rxn32559_c: 3-Dehydroquinate-Synthase-Rxn.D | DAHP → 5-Dehydroquinate + Phosphate | cytosol | 4.2.3.4 | cdf:CD630_18330 | -
rxn30580_c: 3-DEHYDROQUINATE-DEHYDRATASE-RXN | 5-Dehydroquinate ⇌ H2O + 3-Dehydroshikimate | cytosol | 4.2.1.10 | cdf:CD630_22170 | -
rxn27110_c: Shikimate 5-Dehydrogenase | Shikimate + NADP ⇌ 3-Dehydroshikimate + NADPH + H+ | cytosol | 1.1.1.25, 1.1.1.282 | cdf:CD630_18370 or cdf:CD630_27080 or ptp:RCA23_c30470 or fpla:A4U99_01790 | -
rxn19253_c: L-Arogenate hydro-lyase (decarboxylating) | Pretyrosine + H+ → H2O + CO2 + L-Phenylalanine | cytosol | 4.2.1.51, 4.2.1.91 | alq:C7Y71_000395 or cdf:CD630_18360 or ful:C4N20_13790 or bbay:A4V04_08065 or fva:FV113G1_16900 or lne:FZC33_18180 | -
rxn37694_c: L-arogenate:2-oxoglutarate aminotransferase | Oxaloacetate + Pretyrosine ⇌ L-Aspartate + Prephenate | cytosol | 2.6.1.57, 2.6.1.78 | mdv:C5Q96_00430 or cdf:CD630_23820 | -
rxn33346_c: Prephenate Dehydratase | Prephenate + H+ → H2O + CO2 + Phenylpyruvate | cytosol | 4.2.1.51, 4.2.1.91 | alq:C7Y71_000395 or cdf:CD630_18360 or ful:C4N20_13790 or bbay:A4V04_08065 or fva:FV113G1_16900 or lne:FZC33_18180 | -
rxn33078_c: Prephenate Dehydrogenase | NAD + Prephenate → NADH + CO2 + p-hydroxyphenylpyruvate | cytosol | 1.3.1.12 | cdf:CD630_18390 | -
rxn38710_c: ATP:shikimate 3-phosphotransferase | ATP + Shikimate ⇌ ADP + H+ + 3-phosphoshikimate | cytosol | 2.7.1.71 | cdf:CD630_18380 | -
rxn33166_c: 3-Phosphoshikimate 1-Carboxyvinyltransferase | 3-phosphoshikimate + Phosphoenolpyruvate → 5-O--1-Carboxyvinyl-3-phosphoshikimate + Phosphate | cytosol | 2.5.1.19 | cdf:CD630_18340 | -
rxn32460_c: Chorismate Synthase | 5-O--1-Carboxyvinyl-3-phosphoshikimate → Phosphate + Chorismate | cytosol | 4.2.3.5 | cdf:CD630_18350 | -
rxn33299_c: Chorismate Mutase | Chorismate → Prephenate | cytosol | 5.4.99.5 | cdf:CD630_18360 | -
rxn38043_c: ANS | L-Glutamine + Chorismate → Pyruvate + L-Glutamate + H+ + Anthranilate | cytosol | 4.1.3.27 | sen:SACE_5354 or bba:Bd0234 | -
rxn38274_c: ANPRT | Anthranilate + PRPP → N-5-phosphoribosyl-anthranilate + PPi + H+ | cytosol | 2.4.2.18 | daa:AKL17_1428 | -
rxn32242_c: Chorismate Pyruvate-Lyase (Amino-Accepting; Anthranilate-Forming) | NH3 + Chorismate → H2O + Pyruvate + H+ + Anthranilate | cytosol | 4.1.3.27 | sen:SACE_5354 or bba:Bd0234 | -